One subsystem of SRR9206195.asm1 (Gibbons-Lab/2021_microbiome_course_data), a genome-scale metabolic model of an organism or community that the file does not name: 104 reactions and 55 genes.
The model file names no subsystems; reactions are grouped by the subsystem or pathway that their identifiers have in BiGG, VMH, KEGG or MetaCyc, so a group may be only a fragment of its pathway.

reaction | equation | compartment | EC | gene rule | PMID
3 methylbutanoic acid transport H symport | 3 methylbutanoic acid [cytosol] + H+ [cytosol] <=> 3 methylbutanoic acid [extracellular space] + H+ [extracellular space] | several | - | - | -
Trans-4-Hydroxy-L-proline transport (transport mechanism unknown - evidence from biolog data) | Trans 4 Hydroxy L proline [extracellular space] <=> Trans 4 Hydroxy L proline [cytosol] | several | - | - | -
N-Acetyl-D-glucosamine transport via PEP:Pyr PTS | N-Acetyl-D-glucosamine [extracellular space] + Phosphoenolpyruvate [cytosol] => N-Acetyl-D-glucosamine 6-phosphate [cytosol] + Pyruvate [cytosol] | several | - | k141_53_62 | -
Galactose transport via PTS | D-Galactose [extracellular space] + Phosphoenolpyruvate [cytosol] <=> D-Galactose 6-phosphate [cytosol] + Pyruvate [cytosol] | several | - | k141_53_62 | -
L-alanine transport via ABC system | L-Alanine [extracellular space] + ATP [cytosol] + H2O [cytosol] => ADP [cytosol] + L-Alanine [cytosol] + H+ [cytosol] + Phosphate [cytosol] | several | - | k141_16_19 or k141_50_469 or k141_66_476 | -
ARBT6Pt | Arbutin 6-phosphate [extracellular space] <=> Arbutin 6-phosphate [cytosol] | several | - | - | -
Arbutin transport via PEPPyr PTS | Arbutin [extracellular space] + Phosphoenolpyruvate [cytosol] => Arbutin 6-phosphate [cytosol] + Pyruvate [cytosol] | several | - | k141_53_62 | -
L-arabinose transport via proton symport | L-Arabinose [extracellular space] + H+ [extracellular space] => L-Arabinose [cytosol] + H+ [cytosol] | several | - | k141_66_205 | -
L-aspartate transport via ABC system | L-Aspartate [extracellular space] + ATP [cytosol] + H2O [cytosol] => ADP [cytosol] + L-Aspartate [cytosol] + H+ [cytosol] + Phosphate [cytosol] | several | 3.6.3.21 | k141_50_469 or k141_66_476 or k141_66_529 | -
Calcium efflux  via ABC system | ATP [cytosol] + Calcium [cytosol] + H2O [cytosol] => ADP [cytosol] + Calcium [extracellular space] + H+ [cytosol] + Phosphate [cytosol] | several | 3.6.3.8 | k141_0_202 | -
Cadmium transport out via ABC system | ATP [cytosol] + Cadmium [cytosol] + H2O [cytosol] => ADP [cytosol] + Cadmium [extracellular space] + H+ [cytosol] + Phosphate [cytosol] | several | 3.6.3.3, 3.6.3.46 | k141_66_198 or k141_66_93 | -
Cadminum transport out via antiport | Cadmium [cytosol] + H+ [extracellular space] + Potassium [extracellular space] => Cadmium [extracellular space] + H+ [cytosol] + Potassium [cytosol] | several | - | k141_66_34 | -
Choline transport via ABC system | ATP [cytosol] + Choline [extracellular space] + H2O [cytosol] => ADP [cytosol] + Choline [cytosol] + H+ [cytosol] + Phosphate [cytosol] | several | - | k141_50_400 or k141_65_19 | -
L-cysteine transport via ABC system | ATP [cytosol] + L-Cysteine [extracellular space] + H2O [cytosol] => ADP [cytosol] + L-Cysteine [cytosol] + H+ [cytosol] + Phosphate [cytosol] | several | 3.6.3.21 | k141_44_202 or k141_50_469 or k141_66_476 | -
Major Facilitator(MFS) TCDB:2.A.1.14.6 | Chloride [extracellular space] <=> Chloride [cytosol] | several | - | k141_65_84 | -
D-alanine transport via proton symport | D-Alanine [extracellular space] + H+ [extracellular space] => D-Alanine [cytosol] + H+ [cytosol] | several | - | k141_66_233 | -
Dodecanoate transport via proton symport | Dodecanoate (n-C12:0) [periplasm] + H+ [periplasm] => Dodecanoate (n-C12:0) [cytosol] + H+ [cytosol] | several | - | - | -
Dihydroxyacetone transport via facilitated diffusion | Dihydroxyacetone [extracellular space] <=> Dihydroxyacetone [cytosol] | several | - | k141_33_77 | -
D-serine transport via proton symport | H+ [extracellular space] + D-Serine [extracellular space] => H+ [cytosol] + D-Serine [cytosol] | several | - | k141_66_233 | -
Iron (II) transport via ABC system | ATP [cytosol] + Fe2+ [extracellular space] + H2O [cytosol] => ADP [cytosol] + Fe2+ [cytosol] + H+ [cytosol] + Phosphate [cytosol] | several | - | k141_53_44 or k141_66_337 | -
Iron (III) transport via ABC system | ATP [cytosol] + Iron (Fe3+) [extracellular space] + H2O [cytosol] => ADP [cytosol] + Iron (Fe3+) [cytosol] + H+ [cytosol] + Phosphate [cytosol] | several | 3.6.3.30 | k141_33_203 or k141_66_337 or k141_66_338 or k141_66_88 or (k141_16_19 and k141_50_469) or (k141_33_203 and k141_66_338) or (k141_66_337 and k141_66_338) | -
Iron  III  dicitrate transport via ABC system | ATP [cytosol] + 2 Citrate [extracellular space] + Iron (Fe3+) [extracellular space] + H2O [cytosol] => ADP [cytosol] + 2 Citrate [cytosol] + Iron (Fe3+) [cytosol] + H+ [cytosol] + Phosphate [cytosol] | several | - | k141_66_338 or k141_66_382 or (k141_66_338 and k141_66_88) | -
Formate transport in via proton symport | Formate [extracellular space] + H+ [extracellular space] => Formate [cytosol] + H+ [cytosol] | several | - | k141_44_169 | -
D-fructose transport via PEP:Pyr PTS | D-Fructose [extracellular space] + Phosphoenolpyruvate [cytosol] => D-Fructose 1-phosphate [cytosol] + Pyruvate [cytosol] | several | - | k141_53_62 | -
D-fructose transport in via proton symport (periplasm) | D-Fructose [periplasm] + H+ [periplasm] => D-Fructose [cytosol] + H+ [cytosol] | several | - | k141_66_205 | -
Galactitol transport via PEP:Pyr PTS | Galactitol [extracellular space] + Phosphoenolpyruvate [cytosol] => Galactitol 1-phosphate [cytosol] + Pyruvate [cytosol] | several | - | k141_53_62 | -
D-Galacturonate transport (transport mechanism unknown - evidence from biolog data) | D-Galacturonate [extracellular space] <=> D-Galacturonate [cytosol] | several | - | - | -
D-galacturonate transport via proton symport, reversible | D-Galacturonate [extracellular space] + H+ [extracellular space] => D-Galacturonate [cytosol] + H+ [cytosol] | several | - | k141_33_17 | -
D galactose transport in via proton symport | D-Galactose [extracellular space] + H+ [extracellular space] => D-Galactose [cytosol] + H+ [cytosol] | several | - | k141_66_205 | -
D-glucosamine transport via PEP:Pyr PTS | D-Glucosamine [extracellular space] + Phosphoenolpyruvate [cytosol] => D-Glucosamine 6-phosphate [cytosol] + Pyruvate [cytosol] | several | - | k141_53_62 | -
D-glucuronate transport via proton symport, reversible | D-Glucuronate [extracellular space] + H+ [extracellular space] => D-Glucuronate [cytosol] + H+ [cytosol] | several | - | k141_33_149 or k141_33_17 | -
D-glucose transport via PEP:Pyr PTS | D-Glucose [extracellular space] + Phosphoenolpyruvate [cytosol] => D-Glucose 6-phosphate [cytosol] + Pyruvate [cytosol] | several | - | k141_53_62 | -
L-glutamine transport via ABC system | ATP [cytosol] + L-Glutamine [extracellular space] + H2O [cytosol] => ADP [cytosol] + L-Glutamine [cytosol] + H+ [cytosol] + Phosphate [cytosol] | several | 3.6.3.21 | k141_44_202 or k141_50_283 or k141_50_469 or k141_66_476 or k141_66_529 | -
Glucan transport via ATP transporter | ATP [cytosol] + Beta-1,3/1,4-glucan (Barley, n=6, Glc beta1->3,4 Glc) [extracellular space] + H2O [cytosol] => ADP [cytosol] + Beta-1,3/1,4-glucan (Barley, n=6, Glc beta1->3,4 Glc) [cytosol] + H+ [cytosol] + Phosphate [cytosol] | several | - | - | -
Glucan transport via ATP transporter | ATP [cytosol] + Beta-1,3/1,4-glucan (Barley, n=4, Glc beta1->3,4 Glc) [extracellular space] + H2O [cytosol] => ADP [cytosol] + Beta-1,3/1,4-glucan (Barley, n=4, Glc beta1->3,4 Glc) [cytosol] + H+ [cytosol] + Phosphate [cytosol] | several | - | - | -
L-glutamate transport via ABC system | ATP [cytosol] + L-Glutamate [extracellular space] + H2O [cytosol] => ADP [cytosol] + L-Glutamate [cytosol] + H+ [cytosol] + Phosphate [cytosol] | several | 3.6.3.21 | k141_50_469 or k141_66_476 or k141_66_529 | -
Glycerol 3 phosphate transport in via proton symport | Glycerol 3-phosphate [extracellular space] + H+ [extracellular space] => Glycerol 3-phosphate [cytosol] + H+ [cytosol] | several | - | k141_65_11 | -
Glycine betaine transport via ABC system | ATP [cytosol] + Glycine betaine [extracellular space] + H2O [cytosol] => ADP [cytosol] + Glycine betaine [cytosol] + H+ [cytosol] + Phosphate [cytosol] | several | - | k141_16_19 or k141_50_400 or k141_65_19 or k141_66_88 | -
Glycerol-3-phosphate : phosphate antiporter | Glycerol 3-phosphate [extracellular space] + Phosphate [cytosol] => Glycerol 3-phosphate [cytosol] + Phosphate [extracellular space] | several | - | k141_65_11 | -
Glutathione transport | ATP [cytosol] + Reduced glutathione [extracellular space] + H2O [cytosol] => ADP [cytosol] + Reduced glutathione [cytosol] + H+ [cytosol] + Phosphate [cytosol] | several | - | k141_44_202 or k141_66_529 | -
H2s transport (diffusion) | Hydrogen sulfide [cytosol] <=> Hydrogen sulfide [extracellular space] | several | - | none (spontaneous) | -
Hexadecanoate transport via proton symport | H+ [periplasm] + Hexadecanoate (n-C16:0) [periplasm] => H+ [cytosol] + Hexadecanoate (n-C16:0) [cytosol] | several | - | - | -
L-histidine transport via ABC system | ATP [cytosol] + H2O [cytosol] + L-Histidine [extracellular space] => ADP [cytosol] + H+ [cytosol] + L-Histidine [cytosol] + Phosphate [cytosol] | several | 3.6.3.21 | k141_50_469 or k141_65_15 or k141_66_476 | -
L-isoleucine transport via ABC system | ATP [cytosol] + H2O [cytosol] + L-Isoleucine [extracellular space] => ADP [cytosol] + H+ [cytosol] + L-Isoleucine [cytosol] + Phosphate [cytosol] | several | - | k141_16_19 or k141_50_469 or k141_66_476 | -
Inositol transport in via ABC transport | ATP [cytosol] + H2O [cytosol] + Myo-Inositol [extracellular space] => ADP [cytosol] + H+ [cytosol] + Myo-Inositol [cytosol] + Phosphate [cytosol] | several | - | k141_50_469 | -
Inositol transport in via proton symport | H+ [extracellular space] + Myo-Inositol [extracellular space] => H+ [cytosol] + Myo-Inositol [cytosol] | several | - | k141_66_205 | -
Potassium ABC transporter | ATP [cytosol] + H2O [cytosol] + Potassium [extracellular space] => ADP [cytosol] + H+ [cytosol] + Potassium [cytosol] + Phosphate [cytosol] | several | 3.6.3.10, 3.6.3.12 | k141_66_197 or k141_66_198 or (k141_66_197 and k141_66_198) or (k141_66_197 and k141_66_198 and k141_66_199) | -
L-leucine transport via ABC system | ATP [cytosol] + H2O [cytosol] + L-Leucine [extracellular space] => ADP [cytosol] + H+ [cytosol] + L-Leucine [cytosol] + Phosphate [cytosol] | several | - | k141_16_19 or k141_50_469 or k141_66_476 | -
Laminoribiose transport via ABC-transporter | ATP [cytosol] + H2O [cytosol] + Laminaribiose [extracellular space] => ADP [cytosol] + H+ [cytosol] + Laminaribiose [cytosol] + Phosphate [cytosol] | several | - | - | -
Maltose transport via PEP:Pyr PTS | Maltose [extracellular space] + Phosphoenolpyruvate [cytosol] => Maltose 6'-phosphate [cytosol] + Pyruvate [cytosol] | several | - | k141_53_62 | -
Malate HNa lactate antiporter | 2 H+ [extracellular space] + L-Lactate [cytosol] + L-Malate [extracellular space] + Sodium [cytosol] => 2 H+ [cytosol] + L-Lactate [extracellular space] + L-Malate [cytosol] + Sodium [extracellular space] | several | - | k141_0_131 | -
Mannotriose transport via ABC transporter | ATP [cytosol] + H2O [cytosol] + Mannotriose (beta-1,4) [extracellular space] => ADP [cytosol] + H+ [cytosol] + Mannotriose (beta-1,4) [cytosol] + Phosphate [cytosol] | several | - | - | -
D-mannose transport via PEP:Pyr PTS | D-Mannose [extracellular space] + Phosphoenolpyruvate [cytosol] => D-Mannose 6-phosphate [cytosol] + Pyruvate [cytosol] | several | - | k141_53_62 | -
Melibiose transport (transport mechanism unknown - evidence from biolog data) | Melibiose [extracellular space] <=> Melibiose [cytosol] | several | - | - | -
D-methionine transport via ABC system | ATP [cytosol] + H2O [cytosol] + D-Methionine [extracellular space] => ADP [cytosol] + H+ [cytosol] + D-Methionine [cytosol] + Phosphate [cytosol] | several | - | k141_44_202 or k141_50_283 or k141_66_529 | -
L methionine S oxide transport via ABC system | ATP [cytosol] + H2O [cytosol] + L Methionine S oxide [extracellular space] => ADP [cytosol] + H+ [cytosol] + L Methionine S oxide [cytosol] + Phosphate [cytosol] | several | - | k141_44_202 or k141_50_283 | -
L-methionine transport via ABC system | ATP [cytosol] + H2O [cytosol] + L-Methionine [extracellular space] => ADP [cytosol] + H+ [cytosol] + L-Methionine [cytosol] + Phosphate [cytosol] | several | - | k141_44_202 or k141_50_283 or k141_50_469 or k141_66_476 or k141_66_529 | -
Magnesium transport in/out via permease (no H+) | Magnesium [cytosol] <=> Magnesium [extracellular space] | several | - | k141_16_86 or k141_50_21 or k141_50_443 | -
Mannitol transport via PEP:Pyr PTS | D-Mannitol [extracellular space] + Phosphoenolpyruvate [cytosol] => D-Mannitol 1-phosphate [cytosol] + Pyruvate [cytosol] | several | - | k141_53_60 or (k141_53_60 and k141_53_62) | -
Methanesulfonate transport via ABC system | ATP [cytosol] + H2O [cytosol] + Methanesulfonate [extracellular space] => ADP [cytosol] + H+ [cytosol] + Methanesulfonate [cytosol] + Phosphate [cytosol] | several | - | k141_33_46 | -
NADH: quinone oxidoreductas, NQR-type | 4 H+ [cytosol] + Sodium [cytosol] + NADH [cytosol] + Ubiquinone-8 [cytosol] => 3 H+ [periplasm] + Sodium [periplasm] + NAD+ [cytosol] + Ubiquinol-8 [cytosol] | several | - | k141_44_47 and k141_44_48 and k141_44_49 and k141_44_51 | -
Sodium proton antiporter (H:NA is 2) | 2 H+ [extracellular space] + Sodium [cytosol] => 2 H+ [cytosol] + Sodium [extracellular space] | several | - | k141_35_50 or k141_66_446 or (k141_0_131 and k141_35_50) | -
Nitrate transport in via proton symport | H+ [extracellular space] + Nitrate [extracellular space] => H+ [cytosol] + Nitrate [cytosol] | several | - | - | -
Octadecanoate transport via proton symport | H+ [periplasm] + Octadecanoate (n-C18:0) [periplasm] => H+ [cytosol] + Octadecanoate (n-C18:0) [cytosol] | several | - | - | -
OXAt_1 | Oxalate [extracellular space] <=> Oxalate [cytosol] | several | - | - | -
Inorganic diphosphatase (sodium translocation) | H2O [cytosol] + Sodium [cytosol] + Diphosphate [cytosol] => H+ [cytosol] + Sodium [extracellular space] + 2 Phosphate [cytosol] | several | - | k141_44_46 | -
Propanoyl phosphate transport (transport mechanism unknown - evidence from biolog data) | Propanoyl phosphate [extracellular space] <=> Propanoyl phosphate [cytosol] | several | - | - | -
L-proline transport via ABC system | ATP [cytosol] + H2O [cytosol] + L-Proline [extracellular space] => ADP [cytosol] + H+ [cytosol] + Phosphate [cytosol] + L-Proline [cytosol] | several | - | k141_16_19 or k141_50_469 or k141_65_19 or k141_66_476 or k141_66_88 | -
Putrescine transport via ABC system | ATP [cytosol] + H2O [cytosol] + Putrescine [extracellular space] => ADP [cytosol] + H+ [cytosol] + Phosphate [cytosol] + Putrescine [cytosol] | several | 3.6.3.31 | k141_44_202 or k141_44_79 or k141_53_34 or k141_65_19 | -
Raffinose transport in via proton symport | H+ [extracellular space] + Raffinose [extracellular space] => H+ [cytosol] + Raffinose [cytosol] | several | - | - | -
L-serine transport via ABC system (periplasm) | ATP [cytosol] + H2O [cytosol] + L-Serine [periplasm] => ADP [cytosol] + H+ [cytosol] + Phosphate [cytosol] + L-Serine [cytosol] | several | - | k141_16_19 | -
Siderophore Mediated Iron Acquisition: Staphyloferrin B transport via ABC | ATP [cytosol] + H2O [cytosol] + Iron bound extracellular staphyloferrin A [extracellular space] => ADP [cytosol] + Fe2+ [cytosol] + H+ [cytosol] + Phosphate [cytosol] + Staphyloferrin A [cytosol] | several | - | k141_66_337 | -
Siderophore Mediated Iron Acquisition: Staphyloferrin A export | ATP [cytosol] + H2O [cytosol] + Staphyloferrin A [cytosol] => ADP [cytosol] + H+ [cytosol] + Phosphate [cytosol] + Staphyloferrin A [extracellular space] | several | - | k141_66_337 | -
Sulfate transport in via proton symport | H+ [extracellular space] + Sulfate [extracellular space] => H+ [cytosol] + Sulfate [cytosol] | several | - | k141_35_37 | -
Spermidine transport via ABC system | ATP [cytosol] + H2O [cytosol] + Spermidine [extracellular space] => ADP [cytosol] + H+ [cytosol] + Phosphate [cytosol] + Spermidine [cytosol] | several | 3.6.3.31 | k141_44_202 or k141_44_79 | -
Sucrose transport via PEP:Pyr PTS | Phosphoenolpyruvate [cytosol] + Sucrose [extracellular space] => Pyruvate [cytosol] + Sucrose 6-phosphate [cytosol] | several | - | k141_53_62 | -
Sulfate transport via ABC system | ATP [cytosol] + H2O [cytosol] + Sulfate [extracellular space] => ADP [cytosol] + H+ [cytosol] + Phosphate [cytosol] + Sulfate [cytosol] | several | 3.6.3.25 | k141_35_37 or k141_44_202 or k141_66_476 or (k141_35_37 and k141_66_476) | -
D-tartrate transport (transport mechanism unknown - evidence from biolog data) | D-tartrate [extracellular space] <=> D-tartrate [cytosol] | several | - | - | -
Thiamine transport via ABC system | ATP [cytosol] + H2O [cytosol] + Thiamin [extracellular space] => ADP [cytosol] + H+ [cytosol] + Phosphate [cytosol] + Thiamin [cytosol] | several | - | k141_33_180 | -
Trehalose transport via PEP:Pyr PTS | Phosphoenolpyruvate [cytosol] + Trehalose [extracellular space] => Pyruvate [cytosol] + Alpha,alpha'-Trehalose 6-phosphate [cytosol] | several | 2.7.1.69 | k141_53_62 | -
Thiosulfate transport via ABC system | ATP [cytosol] + H2O [cytosol] + Thiosulfate [extracellular space] => ADP [cytosol] + H+ [cytosol] + Phosphate [cytosol] + Thiosulfate [cytosol] | several | 3.6.3.25 | k141_35_37 and k141_66_476 | -
Trithionate transport | Trithionate [extracellular space] => Trithionate [periplasm] | several | - | - | -
L-valine transport via ABC system | ATP [cytosol] + H2O [cytosol] + L-Valine [extracellular space] => ADP [cytosol] + H+ [cytosol] + Phosphate [cytosol] + L-Valine [cytosol] | several | - | k141_16_19 or k141_50_469 or k141_66_476 | -
Xylotriose ABC transport | ATP [cytosol] + H2O [cytosol] + Xylotriose [extracellular space] => ADP [cytosol] + H+ [cytosol] + Phosphate [cytosol] + Xylotriose [cytosol] | several | - | - | -
Oligo-xylan ABC transport | ATP [cytosol] + H2O [cytosol] + Xylan (4 backbone units, 1 glcur side chain) [extracellular space] => ADP [cytosol] + H+ [cytosol] + Phosphate [cytosol] + Xylan (4 backbone units, 1 glcur side chain) [cytosol] | several | - | - | -
Xylobiose ABC transport | ATP [cytosol] + H2O [cytosol] + Xylobiose [extracellular space] => ADP [cytosol] + H+ [cytosol] + Phosphate [cytosol] + Xylobiose [cytosol] | several | - | - | -
D-xylose transport via ABC system | ATP [cytosol] + H2O [cytosol] + D-Xylose [extracellular space] => ADP [cytosol] + H+ [cytosol] + Phosphate [cytosol] + D-Xylose [cytosol] | several | - | k141_50_283 | -
D-xylose transport in via proton symport | H+ [extracellular space] + D-Xylose [extracellular space] => H+ [cytosol] + D-Xylose [cytosol] | several | - | k141_34_19 or k141_66_205 | -
Facilitated diffusion | Folate [extracellular space] => Folate [cytosol] | several | - | - | -
Acetoin transport via ABC system | R Acetoin [extracellular space] + ATP [cytosol] + H2O [cytosol] => R Acetoin [cytosol] + ADP [cytosol] + H+ [cytosol] + Phosphate [cytosol] | several | - | k141_50_469 or (k141_50_469 and k141_66_527 and k141_66_88) | -
Acetoin efflux  via ABC system | R Acetoin [cytosol] + ATP [cytosol] + H2O [cytosol] => R Acetoin [extracellular space] + ADP [cytosol] + H+ [cytosol] + Phosphate [cytosol] | several | - | k141_50_469 and k141_66_527 and k141_66_88 | -
Cobalt (Co+2) transport via diffusion (extracellular to cytoplasm) | Co2+ [cytosol] <=> Co2+ [extracellular space] | several | - | k141_50_21 or k141_50_443 | -
Cobalt transport via ABC system | ATP [cytosol] + Co2+ [extracellular space] + H2O [cytosol] => ADP [cytosol] + Co2+ [cytosol] + H+ [cytosol] + Phosphate [cytosol] | several | - | k141_33_46 | -
Copper transport via ABC system | ATP [cytosol] + Copper [extracellular space] + H2O [cytosol] => ADP [cytosol] + Copper [cytosol] + H+ [cytosol] + Phosphate [cytosol] | several | 3.6.3.4 | k141_66_198 | -
Copper export via ATPase | ATP [cytosol] + Copper [cytosol] + H2O [cytosol] => ADP [cytosol] + Copper [extracellular space] + H+ [cytosol] + Phosphate [cytosol] | several | 3.6.3.4 | k141_66_198 or k141_66_93 or (k141_66_198 and k141_66_93) | -
Manganese transport via ABC system | ATP [cytosol] + H2O [cytosol] + Manganese [extracellular space] => ADP [cytosol] + H+ [cytosol] + Manganese [cytosol] + Phosphate [cytosol] | several | 3.6.3.35 | k141_33_203 or k141_70_6 or (k141_33_143 and k141_44_79) or (k141_33_143 and k141_33_202 and k141_44_79) | -
Mn2t | 2 H+ [extracellular space] + Manganese [cytosol] => 2 H+ [cytosol] + Manganese [extracellular space] | several | - | k141_35_2 | -
Manganese transport in via proton symport | H+ [extracellular space] + Manganese [extracellular space] => H+ [cytosol] + Manganese [cytosol] | several | - | k141_35_2 | -
Molybdate transport via ABC system | ATP [cytosol] + H2O [cytosol] + Molybdate [extracellular space] => ADP [cytosol] + H+ [cytosol] + Molybdate [cytosol] + Phosphate [cytosol] | several | 3.6.3.29 | k141_30_6 or k141_50_251 or k141_66_476 | -
T06232b | ATP [cytosol] + H2O [cytosol] + Molybdate [cytosol] => ADP [cytosol] + H+ [cytosol] + Molybdate [extracellular space] + Phosphate [cytosol] | several | 3.6.3.29 | k141_30_6 | -
Nickel transport via ABC system | ATP [cytosol] + H2O [cytosol] + Nickel [extracellular space] => ADP [cytosol] + H+ [cytosol] + Nickel [cytosol] + Phosphate [cytosol] | several | 3.6.3.24 | k141_66_529 | -
Nickel transport in/out via permease(noH+) | Nickel [cytosol] <=> Nickel [extracellular space] | several | - | k141_50_443 | -
Zinc transport out via antiport | H+ [extracellular space] + Potassium [extracellular space] + Zinc [cytosol] => H+ [cytosol] + Potassium [cytosol] + Zinc [extracellular space] | several | - | k141_66_34 | -
Zinc transport via ABC system | ATP [cytosol] + H2O [cytosol] + Zinc [extracellular space] => ADP [cytosol] + H+ [cytosol] + Phosphate [cytosol] + Zinc [cytosol] | several | 3.6.3.5 | k141_33_143 or k141_33_203 or (k141_33_143 and k141_33_203) or (k141_33_143 and k141_33_202 and k141_44_79) | -

Subsystem: Transport